Tryptophan metabolism in Saccharomyces cerevisiae S288C
Subsystem of wMC1 (hongzhonglu/digital_cell_course), a genome-scale metabolic model of Saccharomyces cerevisiae S288C. It holds 33 reactions and 22 genes.
The model file names no subsystems; reactions are grouped by the subsystem or pathway that their identifiers have in BiGG, VMH, KEGG or MetaCyc, so a group may be only a fragment of its pathway.

1. aldehyde dehydrogenase (acetylaldehyde, NAD) (No1) (r_0174No1)
   acetaldehyde [mitochondrion] + H2O [mitochondrion] + NAD [mitochondrion] + 7.73754e-06 prot_P46367 [cytoplasm] -> acetate [mitochondrion] + 2 H+ [mitochondrion] + NADH [mitochondrion]
   Genes: ALD4 [YOR374W]

2. aldehyde dehydrogenase (acetylaldehyde, NADP) (arm) (arm_r_0175)
   acetaldehyde + H2O + NADP(+) -> pmet_r_0175  (mitochondrion)
   Genes: ALD5 [YER073W] or ALD4 [YOR374W]

3. aldehyde dehydrogenase (indole-3-acetaldehyde, NAD) (No1) (r_0176No1)
   H2O [mitochondrion] + indol-3-ylacetaldehyde [mitochondrion] + NAD [mitochondrion] + 3.90851e-06 prot_P46367 [cytoplasm] -> 2 H+ [mitochondrion] + indole-3-acetate [mitochondrion] + NADH [mitochondrion]
   Genes: ALD4 [YOR374W]

4. aldehyde dehydrogenase (indole-3-acetaldehyde, NADP) (arm) (arm_r_0178)
   H2O + indol-3-ylacetaldehyde + NADP(+) -> pmet_r_0178  (mitochondrion)
   Genes: ALD5 [YER073W] or ALD4 [YOR374W]

5. Aminobutyraldehyde dehydrogenase (No1) (r_0201No1)
   4-aminobutanal [mitochondrion] + H2O [mitochondrion] + NAD [mitochondrion] + 3.90851e-06 prot_P46367 [cytoplasm] -> gamma-aminobutyrate [mitochondrion] + 2 H+ [mitochondrion] + NADH [mitochondrion]
   Genes: ALD4 [YOR374W]

6. catalase (No1) (r_0255No1)
   2 hydrogen peroxide + 3.26797e-10 prot_P06115 -> 2 H2O + oxygen  (cytoplasm)
   Genes: CTT1 [YGR088W]

7. catalase (No1) (r_0256No1)
   2 hydrogen peroxide [peroxisome] + 3.26797e-10 prot_P15202 [cytoplasm] -> 2 H2O [peroxisome] + oxygen [peroxisome]
   Genes: CTA1 [YDR256C]

8. L-tryptophan:oxygen 2,3-oxidoreductase (decyclizing) (No1) (r_0694No1)
   L-tryptophan + oxygen + 2.31481e-05 prot_P47125 -> N-formyl-L-kynurenine  (cytoplasm)
   Genes: BNA2 [YJR078W]

9. N-formyl-L-kynurenine amidohydrolase (No1) (r_0762No1)
   H2O + N-formyl-L-kynurenine + 1.72533e-06 prot_Q04066 -> formate + H+ + L-kynurenine  (cytoplasm)
   Genes: BNA7 [YDR428C]

10. kynureninase (No1) (r_0670No1)
   H2O + L-kynurenine + 0.00120773 prot_Q05979 -> anthranilate + H+ + L-alanine  (cytoplasm)
   Genes: BNA5 [YLR231C]

11. kynurenine aminotransferase (reversible) (No1) (r_2112_REVNo1)
   L-alanine + kynurenic acid + 1.80375e-07 prot_P47039 -> L-kynurenine + pyruvate  (cytoplasm)
   Genes: BNA3 [YJL060W]

12. kynurenine 3-monooxygenase (No1) (r_0671No1)
   H+ + L-kynurenine + NADPH + oxygen + 0.000136836 prot_P38169 -> 3-hydroxy-L-kynurenine + H2O + NADP(+)  (cytoplasm)
   Genes: BNA4 [YBL098W]

13. 3-hydroxy-L-kynurenine hydrolase (No1) (r_0045No1)
   3-hydroxy-L-kynurenine + H2O + 7.93651e-05 prot_Q05979 -> 3-hydroxyanthranilate + L-alanine  (cytoplasm)
   Genes: BNA5 [YLR231C]

14. 3-hydroxyanthranilate 3,4-dioxygenase (No1) (r_0058No1)
   3-hydroxyanthranilate + oxygen + 1.11111e-05 prot_P47096 -> 2-amino-3-carboxymuconate-6-semialdehyde + H+  (cytoplasm)
   Genes: BNA1 [YJR025C]

15. aldehyde dehydrogenase (acetaldehyde, NADP) (No1) (r_0173No1)
   acetaldehyde + H2O + NADP(+) + 1.26263e-05 prot_P54115 -> acetate + 2 H+ + NADPH  (cytoplasm)
   Genes: ALD6 [YPL061W]

16. aldehyde dehydrogenase (indole-3-acetaldehyde, NADP) (No1) (r_0177No1)
   H2O + indol-3-ylacetaldehyde + NADP(+) + 1.26263e-05 prot_P54115 -> 2 H+ + indole-3-acetate + NADPH  (cytoplasm)
   Genes: ALD6 [YPL061W]

17. kynurenine aminotransferase (No1) (r_2112No1)
   L-kynurenine + pyruvate + 1.38198e-06 prot_P47039 -> L-alanine + kynurenic acid  (cytoplasm)
   Genes: BNA3 [YJL060W]

18. N-formyltyrosine oxidase (No1) (r_0763No1)
   H+ + 2 N-formyl-L-tyrosine + NADPH + 0.000108085 prot_P21595 + 0.000108085 prot_P21623 -> N,N'-diformyldityrosine + NADP(+)  (cytoplasm)
   Genes: DIT2 [YDR402C] and DIT1 [YDR403W]

19. oxoglutarate dehydrogenase (lipoamide) (No1) (r_0832No1)
   2-oxoglutarate [mitochondrion] + H+ [mitochondrion] + lipoamide [mitochondrion] + 9.99201e-06 prot_P09624 [cytoplasm] + 9.99201e-06 prot_P19262 [cytoplasm] + 9.99201e-06 prot_P20967 [cytoplasm] -> CO2 [mitochondrion] + S(8)-succinyldihydrolipoamide [mitochondrion]
   Genes: KGD1 [YIL125W] and KGD2 [YDR148C] and LPD1 [YFL018C]

20. oxoglutarate dehydrogenase (dihydrolipoamide S-succinyltransferase) (No1) (r_0831No1)
   CoA [mitochondrion] + S(8)-succinyldihydrolipoamide [mitochondrion] + 9.99201e-06 prot_P09624 [cytoplasm] + 9.99201e-06 prot_P19262 [cytoplasm] + 9.99201e-06 prot_P20967 [cytoplasm] -> dihydrolipoamide [mitochondrion] + succinyl-CoA [mitochondrion]
   Genes: KGD1 [YIL125W] and KGD2 [YDR148C] and LPD1 [YFL018C]

21. glycine-cleavage complex (lipoamide) (arm) (arm_r_0505)
   dihydrolipoamide + NAD -> pmet_r_0505  (mitochondrion)
   Genes: (GCV3 [YAL044C] and GCV1 [YDR019C] and LPD1 [YFL018C] and GCV2 [YMR189W]) or (KGD2 [YDR148C] and LPD1 [YFL018C] and KGD1 [YIL125W])

22. phytoceramidase (No1) (r_0920No1)
   cerotic acid [endoplasmic reticulum] + phytosphingosine [endoplasmic reticulum] + 2.17014e-06 prot_P21595 [cytoplasm] -> ceramide-2 (C26) [endoplasmic reticulum]
   Genes: DIT2 [YDR402C]

23. 2-aminoadipate transaminase (arm) (arm_r_0018)
   2-oxoadipic acid + L-glutamate -> pmet_r_0018  (cytoplasm)
   Genes: YER152C or ARO8 [YGL202W] or BNA3 [YJL060W]

24. acetyl-CoA C-acetyltransferase (No1) (r_0103No1)
   2 acetyl-CoA + 3.08642e-07 prot_P41338 -> acetoacetyl-CoA + CoA  (cytoplasm)
   Genes: ERG10 [YPL028W]

25. acetyl-CoA C-acetyltransferase (reversible) (No1) (r_0103_REVNo1)
   acetoacetyl-CoA + CoA + 5.55556e-11 prot_P41338 -> 2 acetyl-CoA  (cytoplasm)
   Genes: ERG10 [YPL028W]

26. acetyl-CoA C-acetyltransferase (No1) (r_0104No1)
   2 acetyl-CoA [mitochondrion] + 3.08642e-07 prot_P41338 [cytoplasm] -> acetoacetyl-CoA [mitochondrion] + CoA [mitochondrion]
   Genes: ERG10 [YPL028W]

27. acetyl-CoA C-acetyltransferase (reversible) (No1) (r_0104_REVNo1)
   acetoacetyl-CoA [mitochondrion] + CoA [mitochondrion] + 5.55556e-11 prot_P41338 [cytoplasm] -> 2 acetyl-CoA [mitochondrion]
   Genes: ERG10 [YPL028W]

28. phenylalanine transaminase (No1) (r_0851No1)
   2-oxoglutarate + L-phenylalanine + 2.31481e-07 prot_P53090 -> keto-phenylpyruvate + L-glutamate  (cytoplasm)
   Genes: ARO8 [YGL202W]

29. phenylalanine transaminase (reversible) (No1) (r_0851_REVNo1)
   keto-phenylpyruvate + L-glutamate + 2.31481e-07 prot_P53090 -> 2-oxoglutarate + L-phenylalanine  (cytoplasm)
   Genes: ARO8 [YGL202W]

30. tryptophan transaminase (No1) (r_1056No1)
   2-oxoglutarate + L-tryptophan + 7.93651e-07 prot_P53090 -> indole-3-pyruvate + L-glutamate  (cytoplasm)
   Genes: ARO8 [YGL202W]

31. tyrosine transaminase (No1) (r_1063No1)
   3-(4-hydroxyphenyl)pyruvate + L-glutamate + 2.31481e-07 prot_P53090 -> 2-oxoglutarate + L-tyrosine  (cytoplasm)
   Genes: ARO8 [YGL202W]

32. 2-aminoadipate transaminase (reversible) (arm) (arm_r_0018_REV)
   2-oxoglutarate + L-2-aminoadipate -> pmet_r_0018_REV  (cytoplasm)
   Genes: YER152C or ARO8 [YGL202W] or BNA3 [YJL060W]

33. tyrosine transaminase (reversible) (No1) (r_1063_REVNo1)
   2-oxoglutarate + L-tyrosine + 5.55556e-07 prot_P53090 -> 3-(4-hydroxyphenyl)pyruvate + L-glutamate  (cytoplasm)
   Genes: ARO8 [YGL202W]

Genes: YER152C, ARO8, BNA3, BNA5, BNA1, ERG10, ALD6, ALD4, ALD5, CTT1, CTA1, GCV3, GCV1, LPD1, GCV2, KGD2, KGD1, BNA4, BNA2, BNA7, DIT2, DIT1